heme b biosynthesis I (aerobic) in Nostoc punctiforme
Subsystem of Nostoc-punctiforme (paromita98/RECONSTRUCTION-OF-GENOME-SCALE-METABOLIC-MODEL), a genome-scale metabolic model of Nostoc punctiforme. It holds 7 reactions and 3 genes.

1. Uroporphyrinogen-III carboxy-lyase, EC 4.1.1.37
   4 H+ + UroporphyrinogenIII => 4 CO2 + CoproporphyrinogenIII  (cytosol)
   Genes: NC_010628_1_3167467_3166457

2. Coproporphyrinogen:oxygen oxidoreductase(decarboxylating), EC 1.3.3.3
   2 H+ + O2 + CoproporphyrinogenIII => 2 H2O + 2 CO2 + ProtoporphyrinogenIX  (cytosol)
   Genes: NC_010628_1_6400174_6401181

3. Protoporphyrinogen-IX:oxygen oxidoreductase, EC 1.3.3.4
   3 O2 + 2 ProtoporphyrinogenIX => 6 H2O + 2 Protoporphyrin  (cytosol)
   Genes: NC_010628_1_6489881_6490435

4. protoporphyrinogen oxidase (aerobic), EC 1.3.3.4
   1.5 O2 + ProtoporphyrinogenIX => 3 H2O + Protoporphyrin  (cytosol)
   Genes: NC_010628_1_6489881_6490435

5. protoporphyrinogen oxidase (anaerobic), EC 1.3.3.4
   3 Fumarate + ProtoporphyrinogenIX => 3 Succinate + Protoporphyrin  (cytosol)
   Genes: NC_010628_1_6489881_6490435

6. coproporphyrinogen oxidase, EC 1.3.3.3
   2 H+ + 2 O2 + CoproporphyrinogenIII => 2 CO2 + 2 H2O2 + ProtoporphyrinogenIX  (cytosol)
   Genes: NC_010628_1_6400174_6401181

7. Uroporphyrinogen I carboxy-lyase, EC 4.1.1.37
   4 H+ + UroporphyrinogenI => 4 CO2 + CoproporphyrinogenI  (cytosol)
   Genes: NC_010628_1_3167467_3166457

Genes: NC_010628_1_3167467_3166457, NC_010628_1_6400174_6401181, NC_010628_1_6489881_6490435